One subsystem of AGORA2 Clostridium sordellii ATCC 9714, a genome-scale metabolic model of Clostridium sordellii ATCC 9714, version 2.01: 6 reactions and 14 genes.

1. glycogen synthase (ADPGlc), EC 2.4.1.21
   ADP alpha-D-glucoside(2-) => ADP + Glycogen + H+  (cytosol)
   Genes: g.209151.CDS.1231 or g.209151.CDS.1061

2. glycogen phosphorylase
   Glycogen + phosphate => D-Glucose 1-phosphate  (cytosol)
   Genes: g.209151.CDS.920 or g.209151.CDS.1604 or g.209151.CDS.1551

3. 3 phospho D glyceroyl phosphate alpha D glucose 1 phosphate 6 phosphotransferase
   3-Phospho-D-glyceroyl phosphate + D-Glucose 1-phosphate <=> 3-Phospho-D-glycerate + Alpha-D-Glucose 1,6-bisphosphate  (cytosol)
   Genes: g.209151.CDS.5163 or g.209151.CDS.5728

4. maltose trehalose isomerase, EC 5.4.99.16
   Trehalose <=> Maltose  (cytosol)
   Genes: g.209151.CDS.2908 or g.209151.CDS.2888

5. Alpha-Glucosidase, EC 3.2.1.20
   H2O + Maltose => 2 D-glucose  (cytosol)
   Genes: g.209151.CDS.2177 or g.209151.CDS.1921 or g.209151.CDS.2079

6. maltose O-acetyltransferase, EC 2.3.1.79
   Acetyl-CoA + Maltose <=> Acetyl-maltose + CoA  (cytosol)
   Genes: g.209151.CDS.2885 or g.209151.CDS.1550

Subsystem: Starch and sucrose metabolism